One subsystem of bin_9_metaspades (gzampieri/coco_paper), a genome-scale metabolic model of an organism or community that the file does not name: 3 reactions and 1 gene.
The model file names no subsystems; reactions are grouped by the subsystem or pathway that their identifiers have in BiGG, VMH, KEGG or MetaCyc, so a group may be only a fragment of its pathway.

1. Benzoylsuccinyl-CoA thiolase
   CoA + 4 H+ + O-Succinylbenzoyl-CoA ⇌ Succinyl-CoA + Benzoyl-CoA  (cytosol)

2. Succinyl:benzoate CoA transferase
   4 H+ + Succinyl-CoA + Benzoate ⇌ Succinate + Benzoyl-CoA  (cytosol)
   Genes: bin_9_metaspades__20_32

3. Succinyl:4-hydroxybenzoate CoA transferase
   4-Hydroxybenzoate + Succinyl-CoA ⇌ Succinate + 4 hydroxybenoyl CoA  (cytosol)
   Genes: bin_9_metaspades__20_32

Subsystem: Aromatic Compound degradation